Streptococcus pyogenes MGAS10270 SEED model (ModelSEED/ProjectNotebooks): Purine conversions
Organism: Streptococcus pyogenes MGAS10270
26 reactions and 15 genes.

1. Deoxyinosine:orthophosphate ribosyltransferase, EC 2.4.2.1
   Phosphate + H+ + Deoxyinosine <-> HYXN + deoxyribose-1-phosphate  (cytosol)
   Genes: peg.756 and peg.757

2. inosine:orthophosphate ribosyltransferase, EC 2.4.2.1
   Phosphate + H+ + Inosine <-> HYXN + Ribose 1-phosphate  (cytosol)
   Genes: peg.756 and peg.757

3. IMP:pyrophosphate phosphoribosyltransferase, EC 2.4.2.8
   PRPP + HYXN -> PPi + IMP  (cytosol)
   Genes: peg.12

4. IMP:L-aspartate ligase (GDP-forming), EC 6.3.4.4
   GTP + L-Aspartate + IMP -> Phosphate + GDP + 2 H+ + Adenylosuccinate  (cytosol)
   Genes: peg.138

5. N6-(1,2-Dicarboxyethyl)AMP AMP-lyase, EC 4.3.2.2
   Adenylosuccinate <-> AMP + Fumarate  (cytosol)
   Genes: peg.34

6. IMP:NAD+ oxidoreductase, EC 1.1.1.205
   H2O + NAD + IMP <-> NADH + H+ + XMP  (cytosol)
   Genes: peg.1977

7. Xanthosine-5'-phosphate:L-glutamine amido-ligase (AMP-forming), EC 6.3.5.2
   H2O + ATP + L-Glutamine + XMP -> PPi + AMP + L-Glutamate + H+ + GMP  (cytosol)
   Genes: peg.1033

8. Guanosine 5'-monophosphate phosphohydrolase, EC 3.1.3.5
   H2O + GMP -> Phosphate + H+ + Guanosine  (cytosol)
   Genes: peg.736

9. guanosine:orthophosphate ribosyltransferase, EC 2.4.2.1
   Phosphate + H+ + Guanosine <-> Guanine + Ribose 1-phosphate  (cytosol)
   Genes: peg.756 and peg.757

10. GMP:pyrophosphate phosphoribosyltransferase, EC 2.4.2.7
   PRPP + Guanine -> PPi + GMP  (cytosol)
   Genes: peg.12

11. NADH:guanosine-5'-phosphate oxidoreductase(deaminating), EC 1.7.1.7
   NADPH + 2 H+ + GMP -> NADP + NH3 + IMP  (cytosol)
   Genes: peg.971

12. Inosine 5'-monophosphate phosphohydrolase, EC 3.1.3.5
   H2O + IMP -> Phosphate + H+ + Inosine  (cytosol)
   Genes: peg.736

13. Adenosine:orthophosphate ribosyltransferase, EC 2.4.2.1
   Phosphate + H+ + Adenosine <-> Adenine + Ribose 1-phosphate  (cytosol)
   Genes: peg.756 and peg.757

14. AMP:pyrophosphate phosphoribosyltransferase, EC 2.4.2.7
   PRPP + Adenine -> PPi + AMP  (cytosol)
   Genes: peg.787

15. Xanthosine:orthophosphate ribosyltransferase, EC 2.4.2.1
   Phosphate + H+ + Xanthosine <-> XAN + Ribose 1-phosphate  (cytosol)
   Genes: peg.756 and peg.757

16. XMP:pyrophosphate phosphoribosyltransferase, EC 2.4.2.8
   PRPP + XAN -> PPi + XMP  (cytosol)
   Genes: (peg.12) or (peg.972)

17. Xanthosine 5'-phosphate phosphohydrolase, EC 3.1.3.5
   H2O + XMP -> Phosphate + H+ + Xanthosine  (cytosol)
   Genes: peg.736

18. dGTP triphosphohydrolase, EC 3.1.5.1
   H2O + dGTP <-> H+ + Deoxyguanosine + Triphosphate  (cytosol)
   Genes: peg.508

19. ATP:deoxyguanosine 5'-phosphotransferase, EC 2.7.1.113
   ATP + Deoxyguanosine <-> ADP + dGMP  (cytosol)
   Genes: peg.105

20. 2'-Deoxyguanosine 5'-monophosphate phosphohydrolase, EC 3.1.3.5
   H2O + dGMP -> Phosphate + H+ + Deoxyguanosine  (cytosol)
   Genes: peg.736

21. Adenosine 5'-monophosphate phosphohydrolase, EC 3.1.3.5
   H2O + AMP -> Phosphate + H+ + Adenosine  (cytosol)
   Genes: peg.736

22. ATP:AMP phosphotransferase, EC 2.7.4.3
   ATP + AMP <-> 2 ADP  (cytosol)
   Genes: peg.68

23. ATP:nucleoside-diphosphate phosphatransferase, EC 2.7.4.6
   ATP + GDP <-> ADP + GTP  (cytosol)
   Genes: peg.728

24. ATP:AMP phosphotransferase, EC 2.7.4.3
   ATP + dAMP <-> ADP + dADP  (cytosol)
   Genes: peg.68

25. 2'-Deoxyadenosine 5'-monophosphate phosphohydrolase, EC 3.1.3.5
   H2O + dAMP -> Phosphate + H+ + Deoxyadenosine  (cytosol)
   Genes: peg.736

26. ATP:deoxyadenosine 5'-phosphotransferase, EC 2.7.1.76
   ATP + Deoxyadenosine <-> ADP + dAMP  (cytosol)
   Genes: peg.105

Genes: peg.138, peg.756, peg.757, peg.105, peg.1033, peg.736, peg.34, peg.508, peg.68, peg.1977, peg.971, peg.12, peg.972, peg.728, peg.787